One subsystem of Pseudomonas_aeruginosa_BLD14_SEED_model (liaochen1988/Source_code_for_Pseudomonas_Metabolomics_Paper), a genome-scale metabolic model of Pseudomonas aeruginosa: 14 reactions and 18 genes.
The model file names no subsystems; reactions are grouped by the subsystem or pathway that their identifiers have in BiGG, VMH, KEGG or MetaCyc, so a group may be only a fragment of its pathway.

reaction | equation | compartment | EC | gene rule | PMID
rxn01203 | 2,4-Dihydroxyhept-2-enedioate → Pyruvate + 4-Oxobutanoate | cytosol_0 | 4.1.2.- | fig|287.6640.peg.900 | -
Homogentisate:oxygen 1,2-oxidoreductase (decyclizing) | O2 + Homogentisate ⇌ H+ + 4-Maleylacetoacetate | cytosol_0 | 1.13.11.5 | fig|287.6640.peg.3606 | -
3-Hydroxyphenylacetate,NADH:oxygen oxidoreductase (3-hydroxylating) | NADH + O2 + H+ + 3-Hydroxyphenylacetate → H2O + NAD + Homoprotocatechuate | cytosol_0 | 1.14.13.3, 1.14.14.9 | fig|287.6640.peg.940 or fig|287.6640.peg.3293 | -
3,4-Dihydroxyphenylacetate:oxygen 2,3-oxidoreductase (decyclizing) | O2 + Homoprotocatechuate → H+ + 5-Carboxymethyl-2-hydroxymuconic semialdehyde | cytosol_0 | 1.13.11.15 | fig|287.6640.peg.904 or fig|287.6640.peg.904 | -
5-carboxymethyl-2-hydroxymuconic-semialdehyde:NAD+ oxidoreductase | H2O + NAD + 5-Carboxymethyl-2-hydroxymuconic semialdehyde → NADH + 2 H+ + 5-Carboxymethyl-2-hydroxymuconate | cytosol_0 | 1.1.1.312, 1.2.1.45, 1.2.1.60 | fig|287.6640.peg.905 | -
5 Carboxymethyl 2 hydroxymuconate delta2 delta4 2 oxo delta3 isomerase | 5-Carboxymethyl-2-hydroxymuconate ⇌ 5-Carboxy-2-oxohept-3-enedioate | cytosol_0 | 5.3.3.10 | fig|287.6640.peg.903 | -
5-Oxopent-3-ene-1,2,5-tricarboxylate carboxy-lyase | H+ + 5-Carboxy-2-oxohept-3-enedioate → CO2 + 2-Hydroxyhepta-2,4-dienedioate | cytosol_0 | 4.1.1.68 | fig|287.6640.peg.907 | -
rxn02885 | 2-Hydroxyhepta-2,4-dienedioate → 2-Oxohept-3-enedioate | cytosol_0 | 5.3.2.M1, 5.3.3.- | fig|287.6640.peg.906 | -
L tyrosine carboxy lyase tyramine forming | H+ + L-Tyrosine → CO2 + Tyramine | cytosol_0 | 4.1.1.25, 4.1.1.28 | fig|287.6640.peg.1394 | -
rxn02883 | 2,4-Dihydroxyhept-2-enedioate → H2O + 2-Oxohept-3-enedioate | cytosol_0 | 4.2.1.- | fig|287.6640.peg.901 | -
4-hydroxyphenylacetate,NADH:oxygen oxidoreductase (3-hydroxylating) | NADH + O2 + H+ + 4-Hydroxyphenylacetate → H2O + NAD + Homoprotocatechuate | cytosol_0 | 1.14.13.3, 1.14.14.9 | fig|287.6640.peg.940 or fig|287.6640.peg.3293 | -
3 4 Dihydroxy L phenylalanine carboxy lyase | H+ + L-Dopa ⇌ CO2 + Dopamine | cytosol_0 | 4.1.1.25, 4.1.1.28 | fig|287.6640.peg.1394 | -
Gentisate:oxygen 1,2-oxidoreductase (decyclizing) | O2 + Gentisate ⇌ H+ + Maleylpyruvate | cytosol_0 | 1.13.11.4 | fig|287.6640.peg.3062 | -
3,4-Dihydroxyphenylethyleneglycol:NAD+ oxidoreductase | NAD + 3,4-Dihydroxyphenylethyleneglycol ⇌ NADH + H+ + 3,4-Dihydroxymandelaldehyde | cytosol_0 | 1.1.1.1 | fig|287.6640.peg.3273 or fig|287.6640.peg.4604 or fig|287.6640.peg.6180 or fig|287.6640.peg.3486 or fig|287.6640.peg.6457 or fig|287.6640.peg.3624 | -

Subsystem: Tyrosine metabolism